De Novo Triacylglycerol Biosynthesis TG(20:1(11Z)/20:1(11Z)/24:1(15Z)) (SMP0022743, PW023618)

Organism: Homo sapiens
Category: Metabolite Pathway / Metabolic

Summary:
A triglyceride (TG, triacylglycerol, TAG, or triacylglyceride) is an ester derived from glycerol and three fatty acids. Triglycerides are the main constituents of body fat in humans and other animals, as well as vegetable fat. They are also present in the blood to enable the bidirectional transference of adipose fat and blood glucose from the liver, and are a major component of human skin oils. (Wikipedia) De novo biosynthesis of triglycerides is also known as the phosphatidic acid pathway, and it is mainly associated with the liver and adipose tissue. All membrane-localized enzymes are coloured dark green in the image. First, dihydroxyacetone phosphate (or glycerone phosphate) from glycolysis is used by the cytosolic enzyme glycerol-3-phosphate dehydrogenase [NAD(+)] to synthesize sn-glycerol 3-phosphate. Second, the mitochondrial outer membrane enzyme glycerol-3-phosphate acyltransferase esterifies an acyl-group to the sn-1 position of sn-glycerol 3-phosphate to form 1-acyl-sn-glycerol 3-phosphate (lysophosphatidic acid or LPA). The next three steps are localized to the endoplasmic reticulum membrane. The enzyme 1-acyl-sn-glycerol-3-phosphate acyltransferase converts LPA into phosphatidic acid (1,2-diacyl-sn-glycerol 3-phosphate) by esterifying an acyl-group to the sn-2 position of the glycerol backbone. Next, magnesium-dependent phosphatidate phosphatase catalyzes the conversion of phosphatidic acid into diacylglycerol. Last, the enzyme diacylglycerol O-acyltransferase synthesizes triacylglycerol from diacylglycerol and a fatty acyl-CoA.

Proteins:
Glycerol-3-phosphate acyltransferase 1, mitochondrial (GPAM, Q9HCL2); Glycerol-3-phosphate dehydrogenase [NAD(+)], cytoplasmic (GPD1, P21695); 1-acyl-sn-glycerol-3-phosphate acyltransferase alpha (AGPAT1, Q99943); Diacylglycerol O-acyltransferase 1 (DGAT1, O75907); Phosphatidate phosphatase LPIN1 (LPIN1, Q14693)

Metabolites:
Coenzyme A; DG(20:1(11Z)/20:1(11Z)/0:0); Dihydroxyacetone phosphate; Glycerol 3-phosphate; Gondoyl-CoA; Hydrogen Ion; LPA(20:1(11Z)/0:0); NAD; NADH; Nervonoyl-CoA; PA(20:1(11Z)/20:1(11Z)); Phosphate; TG(20:1(11Z)/20:1(11Z)/24:1(15Z)); Water

Steps:
1. NADH + Dihydroxyacetone phosphate + Hydrogen Ion => NAD + Glycerol 3-phosphate; enzyme: Glycerol-3-phosphate dehydrogenase [NAD(+)], cytoplasmic (GPD1)
2. Gondoyl-CoA + Glycerol 3-phosphate => Coenzyme A + LPA(20:1(11Z)/0:0); enzyme: Glycerol-3-phosphate acyltransferase 1, mitochondrial (GPAM)
3. Gondoyl-CoA + LPA(20:1(11Z)/0:0) => Coenzyme A + PA(20:1(11Z)/20:1(11Z)); enzyme: 1-acyl-sn-glycerol-3-phosphate acyltransferase alpha (AGPAT1)
4. Water + PA(20:1(11Z)/20:1(11Z)) => Phosphate + DG(20:1(11Z)/20:1(11Z)/0:0); enzyme: Phosphatidate phosphatase LPIN1 (LPIN1)
5. Nervonoyl-CoA + DG(20:1(11Z)/20:1(11Z)/0:0) => Coenzyme A + TG(20:1(11Z)/20:1(11Z)/24:1(15Z)); enzyme: Diacylglycerol O-acyltransferase 1 (DGAT1)

Linked pathways:
Glycolysis via Dihydroxyacetone phosphate

References:
PMID 18238778, PMID 21873652, PMID 16214399, PMID 8944226, PMID 24549054, PMID 7772607, PMID 14702039, PMID 17974005